4-sulfocatechol degradation in an organism or community that the file does not name
Subsystem of GCA_042849935.1 (dienerlab/2026_strain_course), a genome-scale metabolic model of an organism or community that the file does not name. It holds 3 reactions and 2 genes.

- H+ + NADH + Maleylacetate -> NAD + 3-Oxoadipate in the cytosol. 3-oxoadipate:NAD+ oxidoreductase (EC 1.3.1.32), encoded by BAABZL010000001_1_3735 or BAABZL010000001_1_5798.
- H+ + NADPH + Maleylacetate -> NADP + 3-Oxoadipate in the cytosol. 3-oxoadipate:NADP+ oxidoreductase (EC 1.3.1.32), encoded by BAABZL010000001_1_3735 or BAABZL010000001_1_5798.
- H+ + NADH + 5-Methylmaleylacetate -> NAD + 2-Methyl-3-oxoadipate in the cytosol. maleylacetate reductase (EC 1.3.1.32), encoded by BAABZL010000001_1_3735 or BAABZL010000001_1_5798.